Generated by homology with MetaCyc database (JunGeng/Microbiota-D3): flavin biosynthesis I (bacteria and plants)
Organism: Lactobacillus johnsonii ATCC 33200
3 reactions and 4 genes.

1. 5-amino-6-(5-phospho-D-ribitylamino)uracil phosphatase (RIBOPHOSPHAT-RXN), EC 3.1.3.104
   5-amino-6-(5-phospho-D-ribitylamino)uracil + H2O → 5-amino-6-(D-ribitylamino)uracil + phosphate  (system)
   Genes: WP_004893770.1 or WP_004893976.1 or WP_004895571.1

2. riboflavin kinase (RIBOFLAVINKIN-RXN), EC 2.7.1.26
   ATP + riboflavin → ADP + FMN + H+  (system)
   Genes: WP_004895254.1

3. FAD synthetase;FMN adenylyltransferase (FADSYN-RXN), EC 2.7.7.2
   ATP + FMN + H+ → FAD + diphosphate  (system)
   Genes: WP_004895254.1

Genes: WP_004895254.1, WP_004893770.1, WP_004893976.1, WP_004895571.1